# Phosphonate and phosphinate metabolism - Achromobacter sp. 77
KEGG pathway acho00440
Organism: Achromobacter sp. 77 (Prokaryotes > Bacteria > Betaproteobacteria > Achromobacter)
Projected from a reference pathway through KEGG orthologs, so not all of it need apply to this organism.
Only part of this genome's gene assignments is listed here.
Class: Metabolism > Metabolism of other amino acids

## Reactions
Phosphonoacetaldehyde => Acetaldehyde. Phosphonoacetaldehyde + H2O <=> Acetaldehyde + Orthophosphate (R00747, EC 3.11.1.1). Catalysed by phosphonoacetaldehyde hydrolase: H4P35_07440.
2-Aminoethylphosphonate => Phosphonoacetaldehyde. 2-Aminoethylphosphonate + Pyruvate <=> Phosphonoacetaldehyde + L-Alanine (R04152, EC 2.6.1.37). Catalysed by 2-aminoethylphosphonate-pyruvate transaminase: H4P35_03895.
N-Monomethyl-2-aminoethylphosphonate => Phosphonoacetaldehyde. N-Monomethyl-2-aminoethylphosphonate + Oxygen + H2O <=> Phosphonoacetaldehyde + Methylamine + Hydrogen peroxide (R13384, EC 1.5.3.27). Catalysed by 2-(methylaminoethyl)phosphonate oxidase: H4P35_07450.
2-Aminoethylphosphonate => Phosphonoacetaldehyde. 2-Aminoethylphosphonate + Oxygen + H2O <=> Phosphonoacetaldehyde + Ammonia + Hydrogen peroxide (R13389, EC 1.5.3.27). Catalysed by 2-(methylaminoethyl)phosphonate oxidase: H4P35_07450.
